A KEGG organism pathway
Organism: Thermotoga sp. RQ7 (Prokaryotes > Bacteria > Thermotogota > Thermotoga)
Genes are placed on KEGG's reference pathway by orthology. The organism may not use every step.

Reaction sequence 1
1) 5-Phospho-alpha-D-ribose 1-diphosphate <=> 1-(5-Phospho-D-ribosyl)-ATP. 1-(5-Phospho-D-ribosyl)-ATP + Diphosphate <=> ATP + 5-Phospho-alpha-D-ribose 1-diphosphate (R01071, EC 2.4.2.17). Catalysed by ATP phosphoribosyltransferase: TRQ7_09110.
2) 1-(5-Phospho-D-ribosyl)-ATP => Phosphoribosyl-AMP. 1-(5-Phospho-D-ribosyl)-ATP + H2O <=> Phosphoribosyl-AMP + Diphosphate (R04035, EC 3.6.1.31). Catalysed by phosphoribosyl-AMP cyclohydrolase / phosphoribosyl-ATP pyrophosphohydrolase: TRQ7_09145.
3) Phosphoribosyl-AMP => 5-(5-Phospho-D-ribosylaminoformimino)-1-(5-phosphoribosyl)-imidazole-4-carboxamide. Phosphoribosyl-AMP + H2O <=> 5-(5-Phospho-D-ribosylaminoformimino)-1-(5-phosphoribosyl)-imidazole-4-carboxamide (R04037, EC 3.5.4.19). Catalysed by phosphoribosyl-AMP cyclohydrolase / phosphoribosyl-ATP pyrophosphohydrolase: TRQ7_09145.
4) 5-(5-Phospho-D-ribosylaminoformimino)-1-(5-phosphoribosyl)-imidazole-4-carboxamide <=> N-(5'-Phospho-D-1'-ribulosylformimino)-5-amino-1-(5''-phospho-D-ribosyl)-4-imidazolecarboxamide (R04640, EC 5.3.1.16). Catalysed by phosphoribosylformimino-5-aminoimidazole carboxamide ribotide isomerase: TRQ7_09135.
5) N-(5'-Phospho-D-1'-ribulosylformimino)-5-amino-1-(5''-phospho-D-ribosyl)-4-imidazolecarboxamide => D-erythro-1-(Imidazol-4-yl)glycerol 3-phosphate. N-(5'-Phospho-D-1'-ribulosylformimino)-5-amino-1-(5''-phospho-D-ribosyl)-4-imidazolecarboxamide + L-Glutamine <=> D-erythro-1-(Imidazol-4-yl)glycerol 3-phosphate + 1-(5'-Phosphoribosyl)-5-amino-4-imidazolecarboxamide + L-Glutamate (R04558, EC 4.3.2.10). Catalysed by imidazole glycerol-phosphate synthase subunit HisF: TRQ7_09140; imidazole glycerol-phosphate synthase subunit HisH: TRQ7_09130.
6) D-erythro-1-(Imidazol-4-yl)glycerol 3-phosphate => 3-(Imidazol-4-yl)-2-oxopropyl phosphate. D-erythro-1-(Imidazol-4-yl)glycerol 3-phosphate <=> 3-(Imidazol-4-yl)-2-oxopropyl phosphate + H2O (R03457, EC 4.2.1.19). Catalysed by imidazoleglycerol-phosphate dehydratase: hisB (TRQ7_09125).
7) 3-(Imidazol-4-yl)-2-oxopropyl phosphate <=> L-Histidinol phosphate. L-Histidinol phosphate + 2-Oxoglutarate <=> 3-(Imidazol-4-yl)-2-oxopropyl phosphate + L-Glutamate (R03243, EC 2.6.1.9). Catalysed by histidinol-phosphate aminotransferase: TRQ7_09120.
8) L-Histidinol phosphate => L-Histidinol. L-Histidinol phosphate + H2O <=> L-Histidinol + Orthophosphate (R03013, EC 3.1.3.15). Catalysed by histidinol-phosphatase (PHP family): TRQ7_00630.
9) L-Histidinol => L-Histidinal. L-Histidinol + NAD+ <=> L-Histidinal + NADH + H+ (R03012, EC 1.1.1.23). Catalysed by histidinol dehydrogenase: TRQ7_09115.
10) L-Histidinal => L-Histidine. L-Histidinal + H2O + NAD+ <=> L-Histidine + NADH + H+ (R01163, EC 1.1.1.23). Catalysed by histidinol dehydrogenase: TRQ7_09115.

Further reactions
- N-Formimino-L-glutamate <=> L-Glutamate. 5-Formiminotetrahydrofolate + L-Glutamate <=> Tetrahydrofolate + N-Formimino-L-glutamate (R02287, EC 2.1.2.5). Catalysed by glutamate formiminotransferase / 5-formyltetrahydrofolate cyclo-ligase: TRQ7_00425.

Name of this pathway: Histidine metabolism - Thermotoga sp. RQ7
KEGG pathway thr00340
Class: Metabolism > Amino acid metabolism

Modules complete in this genome
- Histidine biosynthesis, PRPP => histidine (M00026)
